Lipopolysaccharide biosynthesis - Synechococcus sp. CC9605
KEGG pathway syd00540
Organism: Synechococcus sp. CC9605 (Prokaryotes > Bacteria > Cyanobacteriota > Synechococcus)
Derived from the reference map by orthology, which does not show that the pathway is active here.
Class: Metabolism > Glycan biosynthesis and metabolism

Lipopolysaccharide (LPS) is the major component of the outer membrane of Gram-negative bacteria consisting of three domains: a hydrophobic anchor called lipid A, a non-repeating core oligosaccharide (OS) and a repetitive glycan polymer called O-antigen or O-polysaccharide (O-PS). The enzymes for the biosynthesis of lipid A are well conserved among Gram-negative bacterial species. The core OS connecting lipid A with O-antigen is divided into inner and outer parts. Five core types, K-12 and R1-R4, are identified in Escherichia coli, with the common inner part composed of Kdo (ketodeoxyoctulosonic acid) and Hep (heptose) residues and the outer part made of various sugar residues. O-antigen is the most variable part used for serotyping of pathogenic Escherichia coli, where about 170 types are known. All three domains are involved in toxicity, pathogenicity, antimicrobial resistance and other activities.

Reactions
  UDP-N-acetyl-alpha-D-glucosamine => UDP-3-O-(3-hydroxytetradecanoyl)-N-acetylglucosamine. (3R)-3-Hydroxytetradecanoyl-[acyl-carrier protein] + UDP-N-acetyl-alpha-D-glucosamine <=> Acyl-carrier protein + UDP-3-O-(3-hydroxytetradecanoyl)-N-acetylglucosamine (R04567, EC 2.3.1.129). Catalysed by UDP-N-acetylglucosamine acyltransferase: Syncc9605_2116.
  UDP-3-O-(3-hydroxytetradecanoyl)-N-acetylglucosamine => UDP-3-O-(3-hydroxytetradecanoyl)-D-glucosamine. UDP-3-O-(3-hydroxytetradecanoyl)-N-acetylglucosamine + H2O <=> UDP-3-O-(3-hydroxytetradecanoyl)-D-glucosamine + Acetate (R04587, EC 3.5.1.108). Catalysed by UDP-3-O-[3-hydroxymyristoyl] N-acetylglucosamine deacetylase: Syncc9605_2118.
  UDP-3-O-(3-hydroxytetradecanoyl)-D-glucosamine => UDP-2,3-bis(3-hydroxytetradecanoyl)glucosamine. UDP-3-O-(3-hydroxytetradecanoyl)-D-glucosamine + (3R)-3-Hydroxytetradecanoyl-[acyl-carrier protein] <=> UDP-2,3-bis(3-hydroxytetradecanoyl)glucosamine + Acyl-carrier protein (R04550, EC 2.3.1.191). Catalysed by UDP-3-O-[3-hydroxymyristoyl] glucosamine N-acyltransferase: Syncc9605_1866.
  UDP-2,3-bis(3-hydroxytetradecanoyl)glucosamine + Lipid X => Lipid A disaccharide. UDP-2,3-bis(3-hydroxytetradecanoyl)glucosamine + Lipid X <=> UDP + Lipid A disaccharide (R04606, EC 2.4.1.182). Catalysed by lipid-A-disaccharide synthase: Syncc9605_2115.
  D-Arabinose 5-phosphate => 3-Deoxy-D-manno-octulosonate 8-phosphate. 3-Deoxy-D-manno-octulosonate 8-phosphate + Orthophosphate <=> Phosphoenolpyruvate + D-Arabinose 5-phosphate + H2O (R03254, EC 2.5.1.55). Catalysed by 2-dehydro-3-deoxyphosphooctonate aldolase (KDO 8-P synthase): Syncc9605_0139, Syncc9605_0175.
  3-Deoxy-D-manno-octulosonate 8-phosphate => 3-Deoxy-D-manno-octulosonate. 3-Deoxy-D-manno-octulosonate 8-phosphate + H2O <=> 3-Deoxy-D-manno-octulosonate + Orthophosphate (R03350, EC 3.1.3.45). Catalysed by 3-deoxy-D-manno-octulosonate 8-phosphate phosphatase (KDO 8-P phosphatase): Syncc9605_0182.
  3-Deoxy-D-manno-octulosonate => CMP-3-deoxy-D-manno-octulosonate. CTP + 3-Deoxy-D-manno-octulosonate <=> Diphosphate + CMP-3-deoxy-D-manno-octulosonate (R03351, EC 2.7.7.38). Catalysed by 3-deoxy-manno-octulosonate cytidylyltransferase (CMP-KDO synthetase): Syncc9605_0141, Syncc9605_0180.
  D-Arabinose 5-phosphate <=> D-Ribulose 5-phosphate (R01530, EC 5.3.1.13). Catalysed by arabinose-5-phosphate isomerase: Syncc9605_0183.
